One subsystem of SRR9219980.asm1 (Gibbons-Lab/2021_microbiome_course_data), a genome-scale metabolic model of an organism or community that the file does not name: 11 reactions and 8 genes.
The model file names no subsystems; reactions are grouped by the subsystem or pathway that their identifiers have in BiGG, VMH, KEGG or MetaCyc, so a group may be only a fragment of its pathway.

- Benzyl alcohol + NAD+ <-> Benzaldehyde + H+ + NADH in the cytosol. Benzyl alcohol dehydrogenase (EC 1.1.1.1, 1.1.1.21, 1.1.1.90), encoded by k141_86_137. KEGG R01487, R01763; MetaNetX MNXR96362.
- Benzaldehyde + H2O + NAD+ <-> Benzoate + 2 H+ + NADH in the cytosol. Benzaldehyde dehydrogenase (EC 1.2.1.28, 1.2.1.29), encoded by k141_33_98. Rhea 11840, 11841; KEGG R01419, R01486; MetaNetX MNXR96365.
- ATP + Benzoate + CoA + 4 H+ -> AMP + Benzoyl-CoA + Diphosphate in the cytosol. Benzoate CoA ligase (EC 6.2.1.25), encoded by k141_67_50. Rhea 10132, 10133; KEGG R01422; MetaNetX MNXR96223.
- CoA + 4 H+ + O-Succinylbenzoyl-CoA <-> Benzoyl-CoA + Succinyl-CoA in the cytosol. Benzoylsuccinyl-CoA thiolase, no gene assigned. MetaNetX MNXR96324.
- Benzoate + 4 H+ + Succinyl-CoA <-> Benzoyl-CoA + Succinate in the cytosol. Succinyl:benzoate CoA transferase, encoded by k141_258_57. MetaNetX MNXR104614.
- 4-Hydroxybenzoate + Succinyl-CoA <-> 4 hydroxybenoyl CoA + Succinate in the cytosol. Succinyl:4-hydroxybenzoate CoA transferase, encoded by k141_258_57. MetaNetX MNXR104615.
- Fumarate + Toluene <-> Benzylsuccinate in the cytosol. Benzylsuccinate synthase (EC 4.1.99.11), encoded by k141_177_35 and k141_226_17. Rhea 10416, 10417; KEGG R05598; MetaNetX MNXR96369.
- H2O + E-Phenylitaconyl-CoA <-> (Hydroxymethylphenyl)succinyl-CoA in the cytosol. Phenylitaconyl-CoA hydratase (EC 4.2.1.-), encoded by k141_203_25. KEGG R05599; MetaNetX MNXR102822.
- (Hydroxymethylphenyl)succinyl-CoA + NAD+ <-> H+ + NADH + O-Succinylbenzoyl-CoA in the cytosol. 2-[hydroxy(phenyl)methyl]-succinyl-CoA dehydrogenase, encoded by k141_24_9. MetaNetX MNXR100668.
- 4-Hydroxybenzaldehyde + H2O + NAD+ <-> 4-Hydroxybenzoate + 2 H+ + NADH in the cytosol. 4-hydroxybenzaldehyde dehydrogenase (EC 1.2.1.28, 1.2.1.64), encoded by k141_33_98. Rhea 20305, 20306; KEGG R01293; MetaNetX MNXR105209.
- 4-Hydroxybenzoate + ATP + CoA -> 4 hydroxybenoyl CoA + AMP + Diphosphate in the cytosol. 4-hydroxybenzoate--coenzyme A ligase (EC 6.2.1.27), encoded by k141_67_50. Rhea 23116, 23117; KEGG R01300; MetaNetX MNXR96224.

Genes: k141_67_50, k141_86_137, k141_33_98, k141_177_35, k141_226_17, k141_24_9, k141_203_25, k141_258_57

Subsystem: Aromatic Compound degradation